Saccharomyces_cerevisiae_(baker's_yeast)_SEED_model (yw595/SEED): L-leucine degradation III
Organism: Saccharomyces cerevisiae
3 reactions and 2 genes.
The model file names no subsystems; reactions are grouped by the subsystem or pathway that their identifiers have in BiGG, VMH, KEGG or MetaCyc, so a group may be only a fragment of its pathway.

- H+ + 4MOP ⇌ CO2 + 3-Methylbutanal in the cytosol. 4-Methyl-2-oxopentanoate decarboxylase (EC 4.1.1.1), encoded by THI3.
- NAD + Isoamyl alcohol ⇌ NADH + H+ + 3-Methylbutanal in the cytosol. 3-Methylbutanol:NAD(P) oxidoreductase (EC 1.1.1.265), encoded by ADH5.
- NAD + Isoamyl alcohol ⇌ NADH + H+ + 3-Methylbutanal in the cytosol. 3-Methylbutanol:NAD(P) oxidoreductase (EC 1.1.1.265), encoded by ADH5.

Genes: THI3, ADH5